Beta oxidation of di-unsaturated fatty acids (n-6) (mitochondrial) in Homo sapiens
Subsystem of blankName (saracardoso/Metabolic_Models), a genome-scale metabolic model of Homo sapiens. It holds 19 reactions and 16 genes.

- FAD + linoleoyl-CoA -> FADH2 + trans,cis,cis-2,9,12-octadecatrienoyl-CoA in the mitochondria. MAR03275 (EC 1.3.8.7, 1.3.8.8, 1.3.8.9, 1.3.99.-), encoded by ACADVL or ACADL or ACADM or ACAD9. PMID 8973539, 10407780, 11356167.
- H2O + trans,cis,cis-2,9,12-octadecatrienoyl-CoA -> (3S)-3-hydroxylinoleoyl-CoA in the mitochondria. MAR03277 (EC 4.2.1.17), encoded by HADHA and EHHADH and ECHS1. PMID 9920399, 10407780, 7923814, 9568246.
- (3S)-3-hydroxylinoleoyl-CoA + NAD+ -> 3-oxolinoleoyl-CoA + H+ + NADH in the mitochondria. MAR03278 (EC 1.1.1.35, 1.1.1.211), encoded by HSD17B10 and HADHA and HADH. PMID 7846063.
- 3-oxolinoleoyl-CoA + CoA -> acetyl-CoA + cis,cis-palmito-7,10-dienoyl-CoA in the mitochondria. MAR03279 (EC 2.3.1.16, 1.1.1.211), encoded by HADHA and HADHB and ACAA2. PMID 10407780, 9920399, 7923814, 9568246.
- cis,cis-palmito-7,10-dienoyl-CoA + FAD -> FADH2 + trans,cis,cis-2,7,10-hexadecatrienoyl-CoA in the mitochondria. MAR03280 (EC 1.3.8.7, 1.3.8.8, 1.3.8.9, 1.3.99.-), encoded by ACADVL or ACADL or ACADM or ACAD9. PMID 8973539, 10407780, 11356167.
- H2O + trans,cis,cis-2,7,10-hexadecatrienoyl-CoA -> (3S)-3-hydroxy-cis,cis-palmito-7,10-dienoyl-CoA in the mitochondria. MAR03281 (EC 4.2.1.17), encoded by HADHA and EHHADH and ECHS1. PMID 9920399, 9568246, 7923814, 10407780, 7775433, 10407780.
- (3S)-3-hydroxy-cis,cis-palmito-7,10-dienoyl-CoA + NAD+ -> 3-oxo-cis,cis-7,10-hexadecadienoyl-CoA + H+ + NADH in the mitochondria. MAR03282 (EC 1.1.1.35, 1.1.1.211), encoded by HSD17B10 and HADHA and HADH. PMID 10407780, 7775433.
- 3-oxo-cis,cis-7,10-hexadecadienoyl-CoA + CoA -> acetyl-CoA + cis,cis-myristo-5,8-dienoyl-CoA in the mitochondria. MAR03283 (EC 2.3.1.16, 1.1.1.211), encoded by HADHA and HADHB and ACAA2. PMID 10407780, 9568246, 7923814, 9920399, 7775433, 10407780.
- cis,cis-myristo-5,8-dienoyl-CoA + FAD -> FADH2 + trans-2-cis,cis-5,8-tetradecatrienoyl-CoA in the mitochondria. MAR03284 (EC 1.3.8.7, 1.3.8.8, 1.3.8.9, 1.3.99.-), encoded by ACADVL or ACADL or ACADM or ACAD9. PMID 8973539, 10407780, 11356167.
- H2O + trans-2-cis,cis-5,8-tetradecatrienoyl-CoA -> 3(S)-hydroxy-(5Z,8Z)-tetradecadienoyl-CoA in the mitochondria. MAR03285 (EC 4.2.1.17), encoded by HADHA and EHHADH and ECHS1.
- 3(S)-hydroxy-(5Z,8Z)-tetradecadienoyl-CoA + NAD+ -> 3-oxo-cis,cis-5,8-tetradecadienoyl-CoA + H+ + NADH in the mitochondria. MAR03286 (EC 1.1.1.35, 1.1.1.211), encoded by HSD17B10 and HADHA and HADH.
- 3-oxo-cis,cis-5,8-tetradecadienoyl-CoA + CoA -> acetyl-CoA + cis,cis-3,6-dodecadienoyl-CoA in the mitochondria. MAR03287 (EC 2.3.1.16, 1.1.1.211), encoded by HADHA and HADHB and ACAA2.
- cis,cis-3,6-dodecadienoyl-CoA -> trans,cis-lauro-2,6-dienoyl-CoA in the mitochondria. MAR03288 (EC 5.3.3.8, 5.3.3.-), encoded by ECH1 or ECI1 or ECI2 or EHHADH. PMID 10407780.
- H2O + trans,cis-lauro-2,6-dienoyl-CoA -> (3S)-3-hydroxydodec-cis-6-enoyl-CoA in the mitochondria. MAR03290 (EC 4.2.1.17), encoded by HADHA and EHHADH and ECHS1. PMID 9920399, 10407780, 7923814, 9568246.
- (3S)-3-hydroxydodec-cis-6-enoyl-CoA + NAD+ -> 3-oxolaur-6-cis-enoyl-CoA + H+ + NADH in the mitochondria. MAR03292 (EC 1.1.1.35, 1.1.1.211), encoded by HSD17B10 and HADHA and HADH.
- 3-oxolaur-6-cis-enoyl-CoA + CoA -> 4-cis-decenoyl-CoA + acetyl-CoA in the mitochondria. MAR03293 (EC 2.3.1.16, 1.1.1.211), encoded by HADHA and HADHB and ACAA2. PMID 7923814, 9920399, 10407780, 9568246.
- 4-cis-decenoyl-CoA + FAD -> 2-trans-4-cis-decadienoyl-CoA + FADH2 in the mitochondria. MAR03294 (EC 1.3.8.7, 1.3.8.8, 1.3.8.9, 1.3.99.-), encoded by ACADVL or ACADL or ACADM or ACAD9. PMID 8973539, 10407780, 11356167.
- 2-trans-4-cis-decadienoyl-CoA + H+ + NADH -> NAD+ + trans-3-decenoyl-CoA in the mitochondria. MAR03296 (EC 1.3.1.34), encoded by DECR1 or DECR2. PMID 7775433, 11356164.
- (2E)-decenoyl-CoA <-> trans-3-decenoyl-CoA in the mitochondria. MAR03298 (EC 5.3.3.8), encoded by ECI1 or ECI2. PMID 11356164, 7775433.